A KEGG organism pathway
Organism: Rickettsia rickettsii R (Prokaryotes > Bacteria > Alphaproteobacteria > Rickettsia)
The steps and any description are KEGG's general ones. This genome's genes are matched to them by orthology.

[Reaction sequence 1]
1. ADP => dADP. dADP + Thioredoxin disulfide + H2O <=> Thioredoxin + ADP (R02017, EC 1.17.4.1). Catalysed by ribonucleoside-diphosphate reductase alpha chain: RRR_03475; ribonucleoside-diphosphate reductase beta chain: RRR_03480.
2. dADP <=> dATP. ATP + dADP <=> ADP + dATP (R01137, EC 2.7.4.6). Catalysed by nucleoside-diphosphate kinase: RRR_00530.
3. New starting compound: GDP => dGDP. dGDP + Thioredoxin disulfide + H2O <=> GDP + Thioredoxin (R02019, EC 1.17.4.1). Catalysed by ribonucleoside-diphosphate reductase alpha chain: RRR_03475; ribonucleoside-diphosphate reductase beta chain: RRR_03480.
4. dGDP <=> dGTP. ATP + dGDP <=> ADP + dGTP (R01857, EC 2.7.4.6). Catalysed by nucleoside-diphosphate kinase: RRR_00530.
5. New starting compound: CDP => dCDP. dCDP + Thioredoxin disulfide + H2O <=> Thioredoxin + CDP (R02024, EC 1.17.4.1). Catalysed by ribonucleoside-diphosphate reductase alpha chain: RRR_03475; ribonucleoside-diphosphate reductase beta chain: RRR_03480.
6. dCDP <=> dCTP. ATP + dCDP <=> ADP + dCTP (R02326, EC 2.7.4.6). Catalysed by nucleoside-diphosphate kinase: RRR_00530.
7. New starting compound: UDP <=> dUDP. dUDP + Thioredoxin disulfide + H2O <=> Thioredoxin + UDP (R02018, EC 1.17.4.1). Catalysed by ribonucleoside-diphosphate reductase alpha chain: RRR_03475; ribonucleoside-diphosphate reductase beta chain: RRR_03480.
8. dUDP <=> dUTP. ATP + dUDP <=> ADP + dUTP (R02331, EC 2.7.4.6). Catalysed by nucleoside-diphosphate kinase: RRR_00530.

[Reaction sequence 2]
1. UDP <=> dUDP. Reaction R02018 (RRR_03475, RRR_03480), as in step 7 of reaction sequence 1.
2. dUDP <=> dUTP. Reaction R02331 (RRR_00530), as in step 8 of reaction sequence 1.
3. dUTP => dUMP. dUTP + H2O <=> dUMP + Diphosphate (R02100, EC 3.6.1.23). Catalysed by dUTP diphosphatase: RRR_02950.
4. dUMP => dTMP. 5,10-Methylenetetrahydrofolate + dUMP + NADPH + H+ <=> Tetrahydrofolate + dTMP + NADP+ (R06613, EC 2.1.1.148). Catalysed by thymidylate synthase (FAD): RRR_02200.
5. dTMP => dTDP. ATP + dTMP <=> ADP + dTDP (R02094, EC 2.7.4.9). Catalysed by dTMP kinase: RRR_05450.
6. dTDP <=> dTTP. ATP + dTDP <=> ADP + dTTP (R02093, EC 2.7.4.6). Catalysed by nucleoside-diphosphate kinase: RRR_00530.

[Reaction sequence 3]
1. UMP <=> UDP. ATP + UMP <=> ADP + UDP (R00158, EC 2.7.4.22). Catalysed by uridylate kinase: pyrH (RRR_01095).
2. UDP <=> UTP. ATP + UDP <=> ADP + UTP (R00156, EC 2.7.4.6). Catalysed by nucleoside-diphosphate kinase: RRR_00530.
3. UTP => CTP. ATP + UTP + Ammonia <=> ADP + Orthophosphate + CTP (R00571, EC 6.3.4.2). Catalysed by CTP synthase: RRR_02820. Alternatively: ATP + UTP + L-Glutamine + H2O <=> ADP + Orthophosphate + CTP + L-Glutamate (R00573, EC 6.3.4.2). Catalysed by CTP synthase: RRR_02820.
4. CTP <=> CDP. ATP + CDP <=> ADP + CTP (R00570, EC 2.7.4.6). Catalysed by nucleoside-diphosphate kinase: RRR_00530.

[Reaction sequence 4 (genes listed for only part of it)]
1. IMP => N6-(1,2-Dicarboxyethyl)-AMP. Reaction R01135. No gene is listed for this step.
2. N6-(1,2-Dicarboxyethyl)-AMP => AMP. Reaction R01083. No gene is listed for this step.
3. AMP <=> ADP. ATP + AMP <=> 2 ADP (R00127, EC 2.7.4.3). Catalysed by adenylate kinase: RRR_05100.
4. ADP <=> ATP. ATP + NDP <=> ADP + Nucleoside triphosphate (R00331, EC 2.7.4.6). Catalysed by nucleoside-diphosphate kinase: RRR_00530.

[Reaction sequence 5 (genes listed for only part of it)]
1. IMP => Xanthosine 5'-phosphate. Reaction R01130. No gene is listed for this step.
2. Xanthosine 5'-phosphate => GMP. Reaction R01230 or R01231. No gene is listed for this step.
3. GMP <=> GDP. ATP + GMP <=> ADP + GDP (R00332, EC 2.7.4.8). Catalysed by guanylate kinase: RRR_06095.
4. GDP <=> GTP. ATP + GDP <=> ADP + GTP (R00330, EC 2.7.4.6). Catalysed by nucleoside-diphosphate kinase: RRR_00530.

[Further reactions]
- Adenosine => Inosine. Adenosine + H2O <=> Inosine + Ammonia (R01560, EC 3.5.4.4). Catalysed by purine-nucleoside/S-methyl-5'-thioadenosine phosphorylase / adenosine deaminase: RRR_03570.
- Inosine <=> Hypoxanthine. Inosine + Orthophosphate <=> Hypoxanthine + alpha-D-Ribose 1-phosphate (R01863, EC 2.4.2.1). Catalysed by purine-nucleoside/S-methyl-5'-thioadenosine phosphorylase / adenosine deaminase: RRR_03570.
- Guanosine <=> Guanine. Guanosine + Orthophosphate <=> Guanine + alpha-D-Ribose 1-phosphate (R02147, EC 2.4.2.1). Catalysed by purine-nucleoside/S-methyl-5'-thioadenosine phosphorylase / adenosine deaminase: RRR_03570.
- dGTP => Deoxyguanosine. dGTP + H2O <=> Deoxyguanosine + Triphosphate (R01856, EC 3.1.5.1). Catalysed by dGTPase: RRR_00580.
- dGMP <=> dGDP. ATP + dGMP <=> ADP + dGDP (R02090, EC 2.7.4.8). Catalysed by guanylate kinase: RRR_06095.
- CMP <=> CDP. ATP + CMP <=> ADP + CDP (R00512, EC 2.7.4.25). Catalysed by CMP/dCMP kinase: RRR_03985.
- dUMP => dUDP. ATP + dUMP <=> ADP + dUDP (R02098, EC 2.7.4.9). Catalysed by dTMP kinase: RRR_05450.
- dCMP <=> dCDP. ATP + dCMP <=> ADP + dCDP (R01665, EC 2.7.4.25). Catalysed by CMP/dCMP kinase: RRR_03985.
- dCTP => dUTP. dCTP + H2O <=> dUTP + Ammonia (R02325, EC 3.5.4.13). Catalysed by dCTP deaminase: RRR_00610.
- dTTP => dTMP. dTTP + H2O <=> dTMP + Diphosphate (R11323, EC 3.6.1.-). Catalysed by nucleoside triphosphate pyrophosphatase: RRR_06475.
- Adenosine <=> Adenine. Adenosine + Orthophosphate <=> Adenine + alpha-D-Ribose 1-phosphate (R01561, EC 2.4.2.1). Catalysed by purine-nucleoside/S-methyl-5'-thioadenosine phosphorylase / adenosine deaminase: RRR_03570.
- UTP => UMP. UTP + H2O <=> UMP + Diphosphate (R00662, EC 3.6.1.-). Catalysed by nucleoside triphosphate pyrophosphatase: RRR_06475.
- CTP => CMP. CTP + H2O <=> CMP + Diphosphate (R00515, EC 3.6.1.-). Catalysed by nucleoside triphosphate pyrophosphatase: RRR_06475.
- dIDP <=> dITP. ATP + dIDP <=> ADP + dITP (R03530, EC 2.7.4.6). Catalysed by nucleoside-diphosphate kinase: RRR_00530.
- IDP <=> ITP. ATP + IDP <=> ADP + ITP (R00722, EC 2.7.4.6). Catalysed by nucleoside-diphosphate kinase: RRR_00530.
- dAMP <=> dADP. ATP + dAMP <=> ADP + dADP (R01547, EC 2.7.4.3). Catalysed by adenylate kinase: RRR_05100.

The pathway described above: Nucleotide metabolism - Rickettsia rickettsii R
KEGG pathway rrr01232
Class: Pathway map

[Modules complete in this genome]
- Pyrimidine ribonucleotide biosynthesis, UMP => UDP/UTP,CDP/CTP (M00052)
- Deoxyribonucleotide biosynthesis, ADP/GDP/CDP/UDP => dATP/dGTP/dCTP/dUTP (M00053)
- Pyrimidine deoxyribonucleotide biosynthesis, UDP => dTTP (M00938)
